Pyrimidine metabolism - Burkholderia cepacia GG4
KEGG pathway bct00240
Organism: Burkholderia cepacia GG4 (Prokaryotes > Bacteria > Betaproteobacteria > Burkholderia)
Genes are placed on KEGG's reference pathway by orthology. The organism may not use every step.
Class: Metabolism > Nucleotide metabolism

Pyrimidine deoxyribonucleotide biosynthesis, UDP => dTTP (module M00938, complete in this genome)
Step 1: UDP => dUDP. dUDP + Thioredoxin disulfide + H2O <=> Thioredoxin + UDP (R02018, EC 1.17.4.1). Catalysed by ribonucleoside-diphosphate reductase alpha chain: GEM_2925; ribonucleoside-diphosphate reductase beta chain: GEM_2924.
Step 2: dUDP <=> dUTP. ATP + dUDP <=> ADP + dUTP (R02331, EC 2.7.4.6). Catalysed by nucleoside-diphosphate kinase: GEM_1611.
Step 3: dUTP => dUMP. dUTP + H2O <=> dUMP + Diphosphate (R02100, EC 3.6.1.23). Catalysed by dUTP diphosphatase: GEM_0915.
Step 4: dUMP => dTMP. dUMP + 5,10-Methylenetetrahydrofolate <=> Dihydrofolate + dTMP (R02101, EC 2.1.1.45). Catalysed by thymidylate synthase: GEM_2435.
Step 5: dTMP => dTDP. ATP + dTMP <=> ADP + dTDP (R02094, EC 2.7.4.9). Catalysed by dTMP kinase: GEM_1532.
Step 6: dTDP <=> dTTP. ATP + dTDP <=> ADP + dTTP (R02093, EC 2.7.4.6). Catalysed by nucleoside-diphosphate kinase: GEM_1611.

Pyrimidine ribonucleotide biosynthesis, UMP => UDP/UTP,CDP/CTP (module M00052, complete in this genome)
Step 1: UMP <=> UDP. ATP + UMP <=> ADP + UDP (R00158, EC 2.7.4.22). Catalysed by uridylate kinase: GEM_1423.
Step 2: UDP <=> UTP. ATP + UDP <=> ADP + UTP (R00156, EC 2.7.4.6). Catalysed by nucleoside-diphosphate kinase: GEM_1611.
Step 3: UTP => CTP. ATP + UTP + Ammonia <=> ADP + Orthophosphate + CTP (R00571, EC 6.3.4.2). Catalysed by CTP synthase: GEM_1319. Alternatively: ATP + UTP + L-Glutamine + H2O <=> ADP + Orthophosphate + CTP + L-Glutamate (R00573, EC 6.3.4.2). Catalysed by CTP synthase: GEM_1319.
Step 4: CTP <=> CDP. ATP + CDP <=> ADP + CTP (R00570, EC 2.7.4.6). Catalysed by nucleoside-diphosphate kinase: GEM_1611.

Deoxyribonucleotide biosynthesis, ADP/GDP/CDP/UDP => dATP/dGTP/dCTP/dUTP (module M00053, complete in this genome)
Step 1: ADP => dADP. dADP + Thioredoxin disulfide + H2O <=> Thioredoxin + ADP (R02017, EC 1.17.4.1). Catalysed by ribonucleoside-diphosphate reductase alpha chain: GEM_2925; ribonucleoside-diphosphate reductase beta chain: GEM_2924.
Step 2: dADP => dATP. ATP + dADP <=> ADP + dATP (R01137, EC 2.7.4.6). Catalysed by nucleoside-diphosphate kinase: GEM_1611.
Step 3: New starting compound: GDP => dGDP. dGDP + Thioredoxin disulfide + H2O <=> GDP + Thioredoxin (R02019, EC 1.17.4.1). Catalysed by ribonucleoside-diphosphate reductase alpha chain: GEM_2925; ribonucleoside-diphosphate reductase beta chain: GEM_2924.
Step 4: dGDP => dGTP. ATP + dGDP <=> ADP + dGTP (R01857, EC 2.7.4.6). Catalysed by nucleoside-diphosphate kinase: GEM_1611.
Step 5: New starting compound: CDP => dCDP. dCDP + Thioredoxin disulfide + H2O <=> Thioredoxin + CDP (R02024, EC 1.17.4.1). Catalysed by ribonucleoside-diphosphate reductase alpha chain: GEM_2925; ribonucleoside-diphosphate reductase beta chain: GEM_2924.
Step 6: dCDP <=> dCTP. ATP + dCDP <=> ADP + dCTP (R02326, EC 2.7.4.6). Catalysed by nucleoside-diphosphate kinase: GEM_1611.
Step 7: New starting compound: UDP => dUDP. Reaction R02018 (GEM_2925, GEM_2924), as in step 1 of module M00938.
Step 8: dUDP <=> dUTP. Reaction R02331 (GEM_1611), as in step 2 of module M00938.

De novo pyrimidine biosynthesis, glutamine (+ PRPP) => UMP (module M00051, partly present)
Step 1: L-Glutamine => Carbamoyl phosphate. 2 ATP + L-Glutamine + HCO3- + H2O <=> 2 ADP + Orthophosphate + L-Glutamate + Carbamoyl phosphate (R00575, EC 6.3.5.5). Catalysed by carbamoyl-phosphate synthase large subunit: GEM_2162; carbamoyl-phosphate synthase small subunit: GEM_2164.
Step 2: Carbamoyl phosphate => N-Carbamoyl-L-aspartate. Carbamoyl phosphate + L-Aspartate <=> Orthophosphate + N-Carbamoyl-L-aspartate (R01397, EC 2.1.3.2). Catalysed by aspartate carbamoyltransferase catalytic subunit: GEM_2659, GEM_3654.
Step 3: N-Carbamoyl-L-aspartate <=> (S)-Dihydroorotate. (S)-Dihydroorotate + H2O <=> N-Carbamoyl-L-aspartate (R01993, EC 3.5.2.3). Catalysed by dihydroorotase: GEM_2658, GEM_2847.
Step 4: (S)-Dihydroorotate <=> Orotate. (S)-Dihydroorotate + Quinone <=> Orotate + Hydroquinone (R01868, EC 1.3.5.2). Catalysed by dihydroorotate dehydrogenase: GEM_1876.
Step 5: Orotate + 5-Phospho-alpha-D-ribose 1-diphosphate <=> Orotidine 5'-phosphate. Orotidine 5'-phosphate + Diphosphate <=> Orotate + 5-Phospho-alpha-D-ribose 1-diphosphate (R01870, EC 2.4.2.10). Catalysed by orotate phosphoribosyltransferase: GEM_0228.
Step 6: Orotidine 5'-phosphate => UMP. Orotidine 5'-phosphate <=> UMP + CO2 (R00965, EC 4.1.1.23). Catalysed by orotidine-5'-phosphate decarboxylase: GEM_2896.

Pyrimidine degradation, uracil => beta-alanine, thymine => 3-aminoisobutanoate (module M00046, partly present)
Step 1: Uracil <=> 5,6-Dihydrouracil. Reaction R00978 or R00977. No gene is listed for this step.
Step 2: 5,6-Dihydrouracil <=> 3-Ureidopropionate. 5,6-Dihydrouracil + H2O <=> 3-Ureidopropionate (R02269, EC 3.5.2.2). Catalysed by dihydropyrimidinase: GEM_5632.
Step 3: 3-Ureidopropionate => beta-Alanine. 3-Ureidopropionate + H2O <=> beta-Alanine + CO2 + Ammonia (R00905, EC 3.5.1.6). Catalysed by beta-ureidopropionase / N-carbamoyl-L-amino-acid hydrolase: GEM_2202, GEM_4519, GEM_5374.
Step 4: New starting compound: Thymine <=> (R)-5,6-Dihydrothymine. Reaction R01415 or R11026. No gene is listed for this step.
Step 5: (R)-5,6-Dihydrothymine <=> (R)-3-Ureidoisobutyrate. (R)-5,6-Dihydrothymine + H2O <=> (R)-3-Ureidoisobutyrate (R03055, EC 3.5.2.2). Catalysed by dihydropyrimidinase: GEM_5632.
Step 6: (R)-3-Ureidoisobutyrate => (R)-3-Amino-2-methylpropanoate. (R)-3-Ureidoisobutyrate + H2O <=> (R)-3-Amino-2-methylpropanoate + CO2 + Ammonia (R04666, EC 3.5.1.6). Catalysed by beta-ureidopropionase / N-carbamoyl-L-amino-acid hydrolase: GEM_2202, GEM_4519, GEM_5374.

Further reactions
3-Oxopropanoate => 3-Hydroxypropanoate. 3-Hydroxypropanoate + NADP+ <=> 3-Oxopropanoate + NADPH + H+ (R09289, EC 1.1.1.-). Catalysed by 3-hydroxypropanoate dehydrogenase: GEM_3758; 3-hydroxy acid dehydrogenase / malonic semialdehyde reductase: GEM_2728.
Uracil => UMP. UMP + Diphosphate <=> Uracil + 5-Phospho-alpha-D-ribose 1-diphosphate (R00966, EC 2.4.2.9). Catalysed by uracil phosphoribosyltransferase: GEM_1117; pyrimidine operon attenuation protein / uracil phosphoribosyltransferase: GEM_2660.
UMP => Uridine. UMP + H2O <=> Uridine + Orthophosphate (R00963, EC 3.1.3.5). Catalysed by 5'/3'-nucleotidase: GEM_1603, GEM_5369.
Uridine <=> Uracil. Uridine + Orthophosphate <=> Uracil + alpha-D-Ribose 1-phosphate (R01876, EC 2.4.2.2). Catalysed by purine/pyrimidine-nucleoside phosphorylase: GEM_3912.
dUMP => dUDP. ATP + dUMP <=> ADP + dUDP (R02098, EC 2.7.4.9). Catalysed by dTMP kinase: GEM_1532.
dUMP => Deoxyuridine. dUMP + H2O <=> Deoxyuridine + Orthophosphate (R02102, EC 3.1.3.5). Catalysed by 5'/3'-nucleotidase: GEM_1603, GEM_5369.
dTMP => Thymidine. dTMP + H2O <=> Thymidine + Orthophosphate (R01569, EC 3.1.3.5). Catalysed by 5'/3'-nucleotidase: GEM_1603, GEM_5369.
Thymidine <=> Thymine + 2-Deoxy-D-ribose 1-phosphate. Thymidine + Orthophosphate <=> Thymine + 2-Deoxy-D-ribose 1-phosphate (R01570, EC 2.4.2.2). Catalysed by purine/pyrimidine-nucleoside phosphorylase: GEM_3912.
dTTP => dTMP. dTTP + H2O <=> dTMP + Diphosphate (R11323, EC 3.6.1.-). Catalysed by nucleoside triphosphate pyrophosphatase: GEM_1110.
UTP => UMP. UTP + H2O <=> UMP + Diphosphate (R00662, EC 3.6.1.-). Catalysed by nucleoside triphosphate pyrophosphatase: GEM_1110.
CTP => CMP. CTP + H2O <=> CMP + Diphosphate (R00515, EC 3.6.1.-). Catalysed by nucleoside triphosphate pyrophosphatase: GEM_1110.
Cytosine => Uracil. Cytosine + H2O <=> Uracil + Ammonia (R00974, EC 3.5.4.1). Catalysed by cytosine/creatinine deaminase: GEM_4291.
Cytosine <=> Cytidine. Cytidine + Orthophosphate <=> Cytosine + alpha-D-Ribose 1-phosphate (R02296, EC 2.4.2.2). Catalysed by purine/pyrimidine-nucleoside phosphorylase: GEM_3912.
CMP => Cytidine. CMP + H2O <=> Cytidine + Orthophosphate (R00511, EC 3.1.3.5). Catalysed by 5'/3'-nucleotidase: GEM_1603, GEM_5369.
CMP <=> CDP. ATP + CMP <=> ADP + CDP (R00512, EC 2.7.4.25). Catalysed by CMP/dCMP kinase: GEM_2474.
dCMP => Deoxycytidine. dCMP + H2O <=> Deoxycytidine + Orthophosphate (R01664, EC 3.1.3.5). Catalysed by 5'/3'-nucleotidase: GEM_1603, GEM_5369.
dCMP <=> dCDP. ATP + dCMP <=> ADP + dCDP (R01665, EC 2.7.4.25). Catalysed by CMP/dCMP kinase: GEM_2474.
2'-Deoxy-5-hydroxymethylcytidine-5'-diphosphate => 2'-Deoxy-5-hydroxymethylcytidine-5'-triphosphate. 2'-Deoxy-5-hydroxymethylcytidine-5'-diphosphate + ATP <=> 2'-Deoxy-5-hydroxymethylcytidine-5'-triphosphate + ADP (R00139, EC 2.7.4.6). Catalysed by nucleoside-diphosphate kinase: GEM_1611.
dCTP => dUTP. dCTP + H2O <=> dUTP + Ammonia (R02325, EC 3.5.4.13). Catalysed by dCTP deaminase: GEM_0998.
5-Methylcytosine => Thymine. 5-Methylcytosine + H2O <=> Thymine + Ammonia (R01411, EC 3.5.4.1). Catalysed by cytosine/creatinine deaminase: GEM_4291.
2',3'-Cyclic UMP => 3'-UMP. 2',3'-Cyclic UMP + H2O <=> 3'-UMP (R03538, EC 3.1.4.16). Catalysed by 2',3'-cyclic-nucleotide 2'-phosphodiesterase / 3'-nucleotidase: GEM_0535.
3'-UMP => Uridine. 3'-UMP + H2O <=> Uridine + Orthophosphate (R01877, EC 3.1.3.6). Catalysed by 2',3'-cyclic-nucleotide 2'-phosphodiesterase / 3'-nucleotidase: GEM_0535; 5'/3'-nucleotidase: GEM_1603, GEM_5369.
2',3'-Cyclic CMP => 3'-CMP. 2',3'-Cyclic CMP + H2O <=> 3'-CMP (R03929, EC 3.1.4.16). Catalysed by 2',3'-cyclic-nucleotide 2'-phosphodiesterase / 3'-nucleotidase: GEM_0535.
3'-CMP => Cytidine. 3'-CMP + H2O <=> Cytidine + Orthophosphate (R02370, EC 3.1.3.6). Catalysed by 2',3'-cyclic-nucleotide 2'-phosphodiesterase / 3'-nucleotidase: GEM_0535; 5'/3'-nucleotidase: GEM_1603, GEM_5369.

Modules complete in this genome
Pyrimidine ribonucleotide biosynthesis, UMP => UDP/UTP,CDP/CTP (M00052)
Deoxyribonucleotide biosynthesis, ADP/GDP/CDP/UDP => dATP/dGTP/dCTP/dUTP (M00053)
Pyrimidine deoxyribonucleotide biosynthesis, UDP => dTTP (M00938)
